# Carbon metabolism - Leptidea sinapis (Wood White)
KEGG pathway lsin01200
Organism: Leptidea sinapis (Wood White) (Eukaryotes > Animals > Insects > Lepidoptera)
Derived from the reference map by orthology, which does not show that the pathway is active here.
Class: Pathway map

Carbon metabolism is the most basic aspect of life. This map presents an overall view of central carbon metabolism, where the number of carbons is shown for each compound denoted by a circle, excluding a cofactor (CoA, CoM, THF, or THMPT) that is replaced by an asterisk. The map contains carbon utilization pathways of glycolysis (map00010), pentose phosphate pathway (map00030), and citrate cycle (map00020), and six known carbon fixation pathways (map00710 and map00720) as well as some pathways of methane metabolism (map00680). The six carbon fixation pathways are: (1) reductive pentose phosphate cycle (Calvin cycle) in plants and cyanobacteria that perform oxygenic photosynthesis, (2) reductive citrate cycle in photosynthetic green sulfur bacteria and some chemolithoautotrophs, (3) 3-hydroxypropionate bi-cycle in photosynthetic green nonsulfur bacteria, two variants of 4-hydroxybutyrate pathways in Crenarchaeota called (4) hydroxypropionate-hydroxybutyrate cycle and (5) dicarboxylate-hydroxybutyrate cycle, and (6) reductive acetyl-CoA pathway in methanogenic bacteria.

Pentose phosphate pathway (Pentose phosphate cycle) (module M00004, complete in this genome)
1. beta-D-Glucose 6-phosphate => D-Glucono-1,5-lactone 6-phosphate. beta-D-Glucose 6-phosphate + NADP+ <=> D-Glucono-1,5-lactone 6-phosphate + NADPH + H+ (R02736, EC 1.1.1.363, 1.1.1.49). Catalysed by glucose-6-phosphate 1-dehydrogenase: Zw (126972644). Alternatively: beta-D-Glucose 6-phosphate + NAD+ <=> D-Glucono-1,5-lactone 6-phosphate + NADH + H+ (R10907, EC 1.1.1.363). Catalysed by glucose-6-phosphate 1-dehydrogenase: Zw.
2. D-Glucono-1,5-lactone 6-phosphate => 6-Phospho-D-gluconate. D-Glucono-1,5-lactone 6-phosphate + H2O <=> 6-Phospho-D-gluconate (R02035, EC 3.1.1.31). Catalysed by 6-phosphogluconolactonase: 6pgl (126968428).
3. 6-Phospho-D-gluconate => D-Ribulose 5-phosphate. 6-Phospho-D-gluconate + NADP+ <=> D-Ribulose 5-phosphate + CO2 + NADPH + H+ (R01528, EC 1.1.1.44). Catalysed by 6-phosphogluconate dehydrogenase: Pgd (126971395). Alternatively: 6-Phospho-D-gluconate + NAD+ <=> D-Ribulose 5-phosphate + CO2 + NADH + H+ (R10221, EC 1.1.1.343). Catalysed by 6-phosphogluconate dehydrogenase: Pgd.
4. D-Ribulose 5-phosphate <=> D-Xylulose 5-phosphate (R01529, EC 5.1.3.1). Catalysed by ribulose-phosphate 3-epimerase: Rpe (126980005).
5. From the product of step 3: D-Ribulose 5-phosphate <=> D-Ribose 5-phosphate. D-Ribose 5-phosphate <=> D-Ribulose 5-phosphate (R01056, EC 5.3.1.6). Catalysed by ribose 5-phosphate isomerase A: Rpi (126969779).
6. D-Ribose 5-phosphate + D-Xylulose 5-phosphate <=> Sedoheptulose 7-phosphate + D-Glyceraldehyde 3-phosphate. Sedoheptulose 7-phosphate + D-Glyceraldehyde 3-phosphate <=> D-Ribose 5-phosphate + D-Xylulose 5-phosphate (R01641, EC 2.2.1.1). Catalysed by transketolase: 126977042.
7. Sedoheptulose 7-phosphate + D-Glyceraldehyde 3-phosphate <=> D-Erythrose 4-phosphate + D-Fructose 6-phosphate (R08575, EC 2.2.1.2). Catalysed by transaldolase: Taldo (126970049).
8. D-Erythrose 4-phosphate + D-Xylulose 5-phosphate <=> D-Fructose 6-phosphate + D-Glyceraldehyde 3-phosphate. D-Fructose 6-phosphate + D-Glyceraldehyde 3-phosphate <=> D-Erythrose 4-phosphate + D-Xylulose 5-phosphate (R01067, EC 2.2.1.1). Catalysed by transketolase: 126977042.
9. D-Fructose 6-phosphate <=> alpha-D-Glucose 6-phosphate. alpha-D-Glucose 6-phosphate <=> D-Fructose 6-phosphate (R13199, EC 5.3.1.9). Catalysed by glucose-6-phosphate isomerase: Pgi (126969750).
10. alpha-D-Glucose 6-phosphate <=> beta-D-Glucose 6-phosphate (R02739, EC 5.3.1.9). Catalysed by glucose-6-phosphate isomerase: Pgi.

Glycolysis (Embden-Meyerhof pathway), glucose => pyruvate (module M00001, complete in this genome)
1. alpha-D-Glucose => alpha-D-Glucose 6-phosphate. ATP + alpha-D-Glucose <=> ADP + alpha-D-Glucose 6-phosphate (R01786, EC 2.7.1.1). Catalysed by hexokinase: 126974776, Hex-A (126975346). Alternatively: alpha-D-Glucose + ADP <=> alpha-D-Glucose 6-phosphate + AMP (R09085, EC 2.7.1.147). Catalysed by ADP-dependent glucokinase: 126974278.
2. alpha-D-Glucose 6-phosphate <=> D-Fructose 6-phosphate. Reaction R13199 (Pgi), as in step 9 of module M00004.
3. D-Fructose 6-phosphate => D-Fructose 1,6-bisphosphate. ATP + D-Fructose 6-phosphate <=> ADP + D-Fructose 1,6-bisphosphate (R00756, EC 2.7.1.11). Catalysed by 6-phosphofructokinase 1: Pfk (126966386).
4. D-Fructose 1,6-bisphosphate <=> Glycerone phosphate + D-Glyceraldehyde 3-phosphate (R01068, EC 4.1.2.13). Catalysed by fructose-bisphosphate aldolase, class I: 126967380, 126967382.
5. Glycerone phosphate <=> D-Glyceraldehyde 3-phosphate. D-Glyceraldehyde 3-phosphate <=> Glycerone phosphate (R01015, EC 5.3.1.1). Catalysed by triosephosphate isomerase (TIM): Tpi (126966179).
6. D-Glyceraldehyde 3-phosphate <=> 3-Phospho-D-glyceroyl phosphate. D-Glyceraldehyde 3-phosphate + Orthophosphate + NAD+ <=> 3-Phospho-D-glyceroyl phosphate + NADH + H+ (R01061, EC 1.2.1.12). Catalysed by glyceraldehyde 3-phosphate dehydrogenase (phosphorylating): 126965992.
7. 3-Phospho-D-glyceroyl phosphate <=> 3-Phospho-D-glycerate. ATP + 3-Phospho-D-glycerate <=> ADP + 3-Phospho-D-glyceroyl phosphate (R01512, EC 2.7.2.3). Catalysed by phosphoglycerate kinase: Pgk (126971847).
8. 3-Phospho-D-glycerate <=> 2-Phospho-D-glycerate. 2-Phospho-D-glycerate <=> 3-Phospho-D-glycerate (R01518, EC 5.4.2.11). Catalysed by 2,3-bisphosphoglycerate-dependent phosphoglycerate mutase: Pglym (126967257).
9. 2-Phospho-D-glycerate <=> Phosphoenolpyruvate. 2-Phospho-D-glycerate <=> Phosphoenolpyruvate + H2O (R00658, EC 4.2.1.11). Catalysed by enolase 1/2/3: Eno (126975958), 126978771.
10. Phosphoenolpyruvate => Pyruvate. ATP + Pyruvate <=> ADP + Phosphoenolpyruvate (R00200, EC 2.7.1.40). Catalysed by pyruvate kinase: 126967174, 126967175, 126968919, 126979708.

Citrate cycle (TCA cycle, Krebs cycle) (module M00009, complete in this genome)
1. Acetyl-CoA + Oxaloacetate <=> Citrate. Citrate + CoA <=> Acetyl-CoA + H2O + Oxaloacetate (R00351, EC 2.3.3.1). Catalysed by citrate synthase: kdn (126978507).
2. Citrate => Isocitrate. Citrate <=> cis-Aconitate + H2O (R01325, EC 4.2.1.3). Catalysed by aconitate hydratase: mAcon1 (126978574). Then: Isocitrate <=> cis-Aconitate + H2O (R01900, EC 4.2.1.3). Catalysed by aconitate hydratase: mAcon1. Alternatively: Citrate <=> Isocitrate (R01324, EC 4.2.1.3). Catalysed by aconitate hydratase: mAcon1.
3. Isocitrate => 2-Oxoglutarate. Isocitrate + NADP+ <=> Oxalosuccinate + NADPH + H+ (R01899, EC 1.1.1.42). Catalysed by isocitrate dehydrogenase: Idh (126966514), 126971312. Then: Oxalosuccinate <=> 2-Oxoglutarate + CO2 (R00268, EC 1.1.1.42). Catalysed by isocitrate dehydrogenase: Idh, 126971312. Alternatively: Isocitrate + NADP+ <=> 2-Oxoglutarate + CO2 + NADPH + H+ (R00267, EC 1.1.1.42). Catalysed by isocitrate dehydrogenase: Idh, 126971312. Alternatively: Isocitrate + NAD+ <=> 2-Oxoglutarate + CO2 + NADH + H+ (R00709, EC 1.1.1.41). Catalysed by isocitrate dehydrogenase (NAD+): Idh3a (126965305), Idh3g (126974728), Idh3b (126976812).
4. 2-Oxoglutarate + Enzyme N6-(lipoyl)lysine => [Dihydrolipoyllysine-residue succinyltransferase] S-succinyldihydrolipoyllysine. 2-Oxoglutarate + Thiamin diphosphate <=> 3-Carboxy-1-hydroxypropyl-ThPP + CO2 (R00621, EC 1.2.4.2). Catalysed by 2-oxoglutarate dehydrogenase E1 component: Nc73EF (126969193), 126969296. Then: 3-Carboxy-1-hydroxypropyl-ThPP + Enzyme N6-(lipoyl)lysine <=> [Dihydrolipoyllysine-residue succinyltransferase] S-succinyldihydrolipoyllysine + Thiamin diphosphate (R03316, EC 1.2.4.2). Catalysed by 2-oxoglutarate dehydrogenase E1 component: Nc73EF, 126969296. Alternatively: 2-Oxoglutarate + Enzyme N6-(lipoyl)lysine <=> [Dihydrolipoyllysine-residue succinyltransferase] S-succinyldihydrolipoyllysine + CO2 (R01700, EC 1.2.4.2). Catalysed by 2-oxoglutarate dehydrogenase E1 component: Nc73EF, 126969296.
5. [Dihydrolipoyllysine-residue succinyltransferase] S-succinyldihydrolipoyllysine => Succinyl-CoA + Enzyme N6-(dihydrolipoyl)lysine. Succinyl-CoA + Enzyme N6-(dihydrolipoyl)lysine <=> CoA + [Dihydrolipoyllysine-residue succinyltransferase] S-succinyldihydrolipoyllysine (R02570, EC 2.3.1.61). Catalysed by 2-oxoglutarate dehydrogenase E2 component (dihydrolipoamide succinyltransferase): 126966151, 126973395.
6. Enzyme N6-(dihydrolipoyl)lysine => Enzyme N6-(lipoyl)lysine. Enzyme N6-(dihydrolipoyl)lysine + NAD+ <=> Enzyme N6-(lipoyl)lysine + NADH + H+ (R07618, EC 1.8.1.4). Catalysed by dihydrolipoyl dehydrogenase: DLDH (126968209).
7. Succinyl-CoA <=> Succinate. GTP + Succinate + CoA <=> GDP + Orthophosphate + Succinyl-CoA (R00432, EC 6.2.1.4). Catalysed by succinyl-CoA synthetase alpha subunit: Scsalpha1 (126976335); succinyl-CoA synthetase beta subunit: ScsbetaG (126965700), ScsbetaA (126971168). Alternatively: ITP + Succinate + CoA <=> IDP + Orthophosphate + Succinyl-CoA (R00727, EC 6.2.1.4). Catalysed by succinyl-CoA synthetase alpha subunit: Scsalpha1; succinyl-CoA synthetase beta subunit: ScsbetaG, ScsbetaA.
8. Succinate <=> Fumarate. Quinone + Succinate <=> Hydroquinone + Fumarate (R02164, EC 1.3.5.1). Catalysed by succinate dehydrogenase (ubiquinone) flavoprotein subunit: SdhA (126977467), 126979046; succinate dehydrogenase (ubiquinone) iron-sulfur subunit: 126970865, SdhB (126972308); succinate dehydrogenase (ubiquinone) cytochrome b560 subunit: 126975104, 126979087; succinate dehydrogenase (ubiquinone) membrane anchor subunit: SdhD (126964811).
9. Fumarate <=> (S)-Malate. (S)-Malate <=> Fumarate + H2O (R01082, EC 4.2.1.2). Catalysed by fumarate hydratase, class II: 126966713.
10. (S)-Malate <=> Oxaloacetate. (S)-Malate + NAD+ <=> Oxaloacetate + NADH + H+ (R00342, EC 1.1.1.37). Catalysed by malate dehydrogenase: 126966859, Mdh1 (126968023), 126973472; malate dehydrogenase: 126966590, Mdh2 (126969842), 126970656, 126970659, 126971627, 126973772.

Malonate semialdehyde pathway, propanoyl-CoA => acetyl-CoA (module M00013, complete in this genome)
1. Propanoyl-CoA => Propenoyl-CoA. Electron-transferring flavoprotein + Propanoyl-CoA <=> Reduced electron-transferring flavoprotein + Propenoyl-CoA (R04432, EC 1.3.8.1). Catalysed by butyryl-CoA dehydrogenase: Arc42 (126967019). Alternatively: Propanoyl-CoA + Oxygen <=> Propenoyl-CoA + Hydrogen peroxide (R12356, EC 1.3.3.6). Catalysed by acyl-CoA oxidase: Acox3 (126974925), 126974926, 126976387, ACOX1 (126976388), 126976389, 126976390.
2. Propenoyl-CoA => 3-Hydroxypropionyl-CoA. 3-Hydroxypropionyl-CoA <=> Propenoyl-CoA + H2O (R03045, EC 4.2.1.17). Catalysed by enoyl-CoA hydratase: Echs1 (126969502).
3. 3-Hydroxypropionyl-CoA => 3-Hydroxypropanoate. 3-Hydroxypropanoate + CoA <=> 3-Hydroxypropionyl-CoA + H2O (R03158, EC 3.1.2.4). Catalysed by 3-hydroxyisobutyryl-CoA hydrolase: Hibch (126976697).
4. 3-Hydroxypropanoate => 3-Oxopropanoate. 3-Hydroxypropanoate + NAD+ <=> 3-Oxopropanoate + NADH + H+ (R01608, EC 1.1.1.59). Catalysed by 3-hydroxyisobutyrate/3-hydroxypropionate dehydrogenase: hibadh (126979164).
5. 3-Oxopropanoate => Acetyl-CoA. 3-Oxopropanoate + CoA + NAD+ <=> Acetyl-CoA + CO2 + NADH + H+ (R00705, EC 1.2.1.18, 1.2.1.27). Catalysed by malonate-semialdehyde dehydrogenase (acetylating) / methylmalonate-semialdehyde dehydrogenase: 126968064. Alternatively: 3-Oxopropanoate + CoA + NADP+ <=> Acetyl-CoA + CO2 + NADPH + H+ (R00706, EC 1.2.1.18). Catalysed by malonate-semialdehyde dehydrogenase (acetylating) / methylmalonate-semialdehyde dehydrogenase: 126968064.

Glycine cleavage system (module M00621, complete in this genome)
1. Glycine + Lipoylprotein <=> [Protein]-S8-aminomethyldihydrolipoyllysine + CO2 (R03425, EC 1.4.4.2). Catalysed by glycine cleavage system P protein (glycine dehydrogenase): 126968452.
2. [Protein]-S8-aminomethyldihydrolipoyllysine + Tetrahydrofolate <=> Dihydrolipoylprotein + 5,10-Methylenetetrahydrofolate + Ammonia (R04125, EC 2.1.2.10). Catalysed by glycine cleavage system T protein (aminomethyltransferase): 126970523.
3. Dihydrolipoylprotein => Lipoylprotein. Dihydrolipoylprotein + NAD+ <=> Lipoylprotein + NADH + H+ (R03815, EC 1.8.1.4). Catalysed by dihydrolipoyl dehydrogenase: DLDH.
4. From the substrate of step 2: Glycine + Tetrahydrofolate => Ammonia + 5,10-Methylenetetrahydrofolate. Glycine + Tetrahydrofolate + NAD+ <=> 5,10-Methylenetetrahydrofolate + Ammonia + CO2 + NADH + H+ (R01221, EC 1.4.1.27). Catalysed by glycine cleavage system P protein (glycine dehydrogenase): 126968452; dihydrolipoyl dehydrogenase: DLDH; glycine cleavage system T protein (aminomethyltransferase): 126970523; glycine cleavage system H protein: ppl (126976644).

Serine biosynthesis, glycerate-3P => serine (module M00020, complete in this genome)
1. 3-Phospho-D-glycerate => 3-Phosphonooxypyruvate. 3-Phospho-D-glycerate + NAD+ <=> 3-Phosphonooxypyruvate + NADH + H+ (R01513, EC 1.1.1.95). Catalysed by D-3-phosphoglycerate dehydrogenase / 2-oxoglutarate reductase: 126979014.
2. 3-Phosphonooxypyruvate => O-Phospho-L-serine. O-Phospho-L-serine + 2-Oxoglutarate <=> 3-Phosphonooxypyruvate + L-Glutamate (R04173, EC 2.6.1.52). Catalysed by phosphoserine aminotransferase: Psat1 (126967207).
3. O-Phospho-L-serine => L-Serine. O-Phospho-L-serine + H2O <=> L-Serine + Orthophosphate (R00582, EC 3.1.3.3). Catalysed by phosphoserine phosphatase: aay (126979645).

Reductive pentose phosphate cycle (Calvin cycle) (module M00165, partly present)
1. CO2 + D-Ribulose 1,5-bisphosphate => 3-Phospho-D-glycerate. Reaction R00024. No gene is listed for this step.
2. 3-Phospho-D-glycerate <=> 3-Phospho-D-glyceroyl phosphate. Reaction R01512 (Pgk), as in step 7 of module M00001.
3. 3-Phospho-D-glyceroyl phosphate <=> D-Glyceraldehyde 3-phosphate. Reaction R01061 (126965992), as in step 6 of module M00001.
4. D-Glyceraldehyde 3-phosphate <=> Glycerone phosphate. Reaction R01015 (Tpi), as in step 5 of module M00001.
5. D-Glyceraldehyde 3-phosphate + Glycerone phosphate <=> D-Fructose 1,6-bisphosphate. Reaction R01068 (126967380, 126967382), as in step 4 of module M00001.
6. D-Fructose 1,6-bisphosphate => D-Fructose 6-phosphate. D-Fructose 1,6-bisphosphate + H2O <=> D-Fructose 6-phosphate + Orthophosphate (R00762, EC 3.1.3.11). Catalysed by fructose-1,6-bisphosphatase I: fbp (126968824).
7. D-Fructose 6-phosphate + D-Glyceraldehyde 3-phosphate <=> D-Erythrose 4-phosphate + D-Xylulose 5-phosphate. Reaction R01067 (126977042), as in step 8 of module M00004.
8. D-Erythrose 4-phosphate + Glycerone phosphate => Sedoheptulose 1,7-bisphosphate. Sedoheptulose 1,7-bisphosphate <=> Glycerone phosphate + D-Erythrose 4-phosphate (R01829, EC 4.1.2.13). Catalysed by fructose-bisphosphate aldolase, class I: 126967380, 126967382.
9. From the product of step 7: D-Erythrose 4-phosphate + D-Fructose 6-phosphate <=> Sedoheptulose 7-phosphate + D-Glyceraldehyde 3-phosphate. Reaction R08575 (Taldo), as in step 7 of module M00004.
10. From the product of step 8: Sedoheptulose 1,7-bisphosphate => Sedoheptulose 7-phosphate. Reaction R01845. No gene is listed for this step.
11. Sedoheptulose 7-phosphate + D-Glyceraldehyde 3-phosphate <=> D-Ribose 5-phosphate + D-Xylulose 5-phosphate. Reaction R01641 (126977042), as in step 6 of module M00004.
12. D-Ribose 5-phosphate <=> D-Ribulose 5-phosphate. Reaction R01056 (Rpi), as in step 5 of module M00004.
13. From the product of step 11: D-Xylulose 5-phosphate <=> D-Ribulose 5-phosphate. Reaction R01529 (Rpe), as in step 4 of module M00004.
14. D-Ribulose 5-phosphate => D-Ribulose 1,5-bisphosphate. Reaction R01523. No gene is listed for this step.

Photorespiration (module M00532, partly present)
1. D-Ribulose 1,5-bisphosphate => 2-Phosphoglycolate + 3-Phospho-D-glycerate. Reaction R03140. No gene is listed for this step.
2. 2-Phosphoglycolate => Glycolate. 2-Phosphoglycolate + H2O <=> Glycolate + Orthophosphate (R01334, EC 3.1.3.18). Catalysed by phosphoglycolate phosphatase: 126972421.
3. Glycolate + Oxygen <=> Glyoxylate + Hydrogen peroxide (R00475, EC 1.1.3.15). Catalysed by (S)-2-hydroxy-acid oxidase: Hao (126971145).
4. Hydrogen peroxide => Oxygen. 2 Hydrogen peroxide <=> Oxygen + 2 H2O (R00009, EC 1.11.1.6). Catalysed by catalase: 126973105, 126975676, 126975677, Cat (126978726).
5. From the product of step 3: Glyoxylate + L-Glutamate => 2-Oxoglutarate + Glycine. Glycine + 2-Oxoglutarate <=> Glyoxylate + L-Glutamate (R00372, EC 2.6.1.44). Catalysed by alanine-glyoxylate transaminase / (R)-3-amino-2-methylpropionate-pyruvate transaminase: 126965340; alanine-glyoxylate transaminase / serine-glyoxylate transaminase / serine-pyruvate transaminase: Agxt (126976502).
  Alternative to step 5: Glyoxylate => Glycine. L-Alanine + Glyoxylate <=> Pyruvate + Glycine (R00369, EC 2.6.1.44). Catalysed by alanine-glyoxylate transaminase / (R)-3-amino-2-methylpropionate-pyruvate transaminase: 126965340; alanine-glyoxylate transaminase / serine-glyoxylate transaminase / serine-pyruvate transaminase: Agxt.
6. Glycine => L-Serine. 5,10-Methylenetetrahydrofolate + Glycine + H2O <=> Tetrahydrofolate + L-Serine (R00945, EC 2.1.2.1). Catalysed by glycine hydroxymethyltransferase: Shmt (126979216).
7. L-Serine + Glyoxylate <=> Hydroxypyruvate + Glycine (R00588, EC 2.6.1.45). Catalysed by alanine-glyoxylate transaminase / serine-glyoxylate transaminase / serine-pyruvate transaminase: Agxt.
8. Hydroxypyruvate => D-Glycerate. Reaction R01388 or R01392. No gene is listed for this step.
9. D-Glycerate => 3-Phospho-D-glycerate. Reaction R01514. No gene is listed for this step.
10. From the product of step 7: Glycine => Ammonia. Reaction R01221 (126968452, DLDH, 126970523, ppl), as in step 4 of module M00621.

Further reactions
  Crotonoyl-CoA <=> (S)-3-Hydroxybutanoyl-CoA. (S)-3-Hydroxybutanoyl-CoA <=> Crotonoyl-CoA + H2O (R03026, EC 4.2.1.17). Catalysed by enoyl-CoA hydratase: Echs1.
  Acetoacetyl-CoA <=> Acetyl-CoA. 2 Acetyl-CoA <=> CoA + Acetoacetyl-CoA (R00238, EC 2.3.1.9). Catalysed by acetyl-CoA C-acetyltransferase: Acat1 (126972087), 126975872.
  Pyruvate => Oxaloacetate. ATP + Pyruvate + HCO3- <=> ADP + Orthophosphate + Oxaloacetate (R00344, EC 6.4.1.1). Catalysed by pyruvate carboxylase: PCB (126974256).
  D-Glycerate => 2-Phospho-D-glycerate. D-Glycerate + ATP <=> 2-Phospho-D-glycerate + ADP (R08572, EC 2.7.1.165). Catalysed by glycerate 2-kinase: 126976791.
  Oxaloacetate <=> L-Aspartate. L-Aspartate + 2-Oxoglutarate <=> Oxaloacetate + L-Glutamate (R00355, EC 2.6.1.1). Catalysed by aspartate aminotransferase, cytoplasmic: Got1 (126979439); aspartate aminotransferase, mitochondrial: Got2 (126969248).
  Pyruvate <=> L-Alanine. L-Alanine + 2-Oxoglutarate <=> Pyruvate + L-Glutamate (R00258, EC 2.6.1.2). Catalysed by alanine transaminase: 126966813.
  Acetate => Acetyl-CoA. ATP + Acetate + CoA <=> AMP + Diphosphate + Acetyl-CoA (R00235, EC 6.2.1.1). Catalysed by acetyl-CoA synthetase: AcCoAS (126979125).
  (S)-Malate <=> Pyruvate + CO2. (S)-Malate + NADP+ <=> Pyruvate + CO2 + NADPH + H+ (R00216, EC 1.1.1.40). Catalysed by malate dehydrogenase (oxaloacetate-decarboxylating)(NADP+): Men-b (126965631), 126965633, 126966703.
  O-Acetyl-L-serine + Hydrogen sulfide => L-Cysteine. O-Acetyl-L-serine + Hydrogen sulfide <=> L-Cysteine + Acetate (R00897, EC 2.5.1.47). Catalysed by cysteine synthase: 126966256, 126966257, 126966258, 126970323.
  D-Ribose 5-phosphate <=> 5-Phospho-alpha-D-ribose 1-diphosphate. ATP + D-Ribose 5-phosphate <=> AMP + 5-Phospho-alpha-D-ribose 1-diphosphate (R01049, EC 2.7.6.1). Catalysed by ribose-phosphate pyrophosphokinase: 126973145, Prps (126979968).
  2-Oxoglutarate <=> L-Glutamate. L-Glutamate + NADP+ + H2O <=> 2-Oxoglutarate + Ammonia + NADPH + H+ (R00248, EC 1.4.1.3). Catalysed by glutamate dehydrogenase (NAD(P)+): Gdh (126965772).
  Pyruvate => Acetyl-CoA. Pyruvate + CoA + NAD+ <=> Acetyl-CoA + CO2 + NADH + H+ (R00209, EC 1.2.1.104). Catalysed by pyruvate dehydrogenase E1 component subunit alpha: L(b002) (126970842); pyruvate dehydrogenase E1 component subunit beta: Pdhb (126969721); dihydrolipoyl dehydrogenase: DLDH; pyruvate dehydrogenase E2 component (dihydrolipoyllysine-residue acetyltransferase): muc (126977547).
  Butanoyl-CoA => Crotonoyl-CoA. Butanoyl-CoA + FAD <=> FADH2 + Crotonoyl-CoA (R01175, EC 1.3.3.6, 1.3.8.1). Catalysed by acyl-CoA oxidase: Acox3, 126974926, 126976387, ACOX1, 126976389, 126976390; butyryl-CoA dehydrogenase: Arc42.
  2-Oxoglutarate => Succinyl-CoA. 2-Oxoglutarate + CoA + NAD+ <=> Succinyl-CoA + CO2 + NADH + H+ (R08549, EC 1.2.1.105). Catalysed by 2-oxoglutarate dehydrogenase E1 component: Nc73EF, 126969296; dihydrolipoyl dehydrogenase: DLDH; 2-oxoglutarate dehydrogenase E2 component (dihydrolipoamide succinyltransferase): 126966151, 126973395.
  alpha-D-Glucose 6-phosphate <=> beta-D-Fructose 6-phosphate (R02740, EC 5.3.1.9). Catalysed by glucose-6-phosphate isomerase: Pgi.
  L-Serine => Ammonia + Pyruvate. L-Serine <=> Pyruvate + Ammonia (R00220, EC 4.3.1.19). Catalysed by threonine dehydratase: 126972345, 126972347, 126972348, 126972352.
  Formaldehyde => Formate. S-Formylglutathione + H2O <=> Formate + Glutathione (R00527, EC 3.1.2.12). Catalysed by S-formylglutathione hydrolase: 126965725.
  Formaldehyde => Formate. S-(Hydroxymethyl)glutathione + NAD+ <=> S-Formylglutathione + NADH + H+ (R06983, EC 1.1.1.284). Catalysed by S-(hydroxymethyl)glutathione dehydrogenase / alcohol dehydrogenase: Fdh (126966073).
  D-Glucono-1,5-lactone => D-Gluconic acid. D-Glucono-1,5-lactone + H2O <=> D-Gluconic acid (R01519, EC 3.1.1.17). Catalysed by gluconolactonase: 126970528, 126970588.

Modules complete in this genome
  Serine biosynthesis, glycerate-3P => serine (M00020)
  Citrate cycle, first carbon oxidation, oxaloacetate => 2-oxoglutarate (M00010)
  Citrate cycle, second carbon oxidation, 2-oxoglutarate => oxaloacetate (M00011)
  Glycolysis, core module involving three-carbon compounds (M00002)
  Pentose phosphate pathway (Pentose phosphate cycle) (M00004)
  PRPP biosynthesis, ribose-5P => PRPP (M00005)
  Pentose phosphate pathway, oxidative phase, glucose-6P => ribulose-5P (M00006)
  Glycolysis (Embden-Meyerhof pathway), glucose => pyruvate (M00001)
  Pentose phosphate pathway, non-oxidative phase, fructose-6P => ribose-5P (M00007)
  Citrate cycle (TCA cycle, Krebs cycle) (M00009)
  Malonate semialdehyde pathway, propanoyl-CoA => acetyl-CoA (M00013)
  Glycine cleavage system (M00621)
  Pyruvate oxidation, pyruvate => acetyl-CoA (M00307)
